Bacterial secretion system - Klebsiella pneumoniae blaNDM-1
KEGG pathway kpb03070
Organism: Klebsiella pneumoniae blaNDM-1 (Prokaryotes > Bacteria > Enterobacteria > Klebsiella)
Projected from a reference pathway through KEGG orthologs, so not all of it need apply to this organism.
Class: Environmental Information Processing > Membrane transport

## Genes
- FH42_13510: membrane protein [K12340]
- FH42_21635: general secretion pathway protein GspD [K02453]
- FH42_21655: pullulanase [K02465]
- FH42_21640: pullulanase [K02452]
- FH42_21625: type II secretion protein F [K02455]
- FH42_21620: general secretion pathway protein GspG [K02456]
- FH42_21615: pullulanase [K02457]
- FH42_21610: general secretion pathway protein GspI [K02458]
- FH42_21605: general secretion pathway protein GspJ [K02459]
- FH42_21600: pullulanase [K02460]
- FH42_21595: general secretion pathway protein GspL [K02461]
- FH42_21590: general secretion pathway protein GspM [K02462]
- FH42_21630: general secretion pathway protein GspE [K02454; EC 7.4.2.8]
- FH42_21580: prepilin peptidase [K02464; EC 3.4.23.43, 2.1.1.-]
- secD (FH42_22725): preprotein translocase subunit SecD [K03072]
- FH42_22730: preprotein translocase subunit SecF [K03074]
- secE (FH42_18155): preprotein translocase subunit SecE [K03073]
- secG (FH42_14295): preprotein translocase subunit SecG [K03075]
- secY (FH42_14825): preprotein translocase subunit SecY [K03076]
- yajC (FH42_22720): preprotein translocase subunit YajC [K03210]
- FH42_16935: membrane protein insertase [K03217]
- secA (FH42_21330): preprotein translocase subunit SecA [K03070; EC 7.4.2.8]
- FH42_21325: SecA regulator SecM [K13301]
- FH42_15485: cell division protein FtsY [K03110]
- FH42_16120: preprotein translocase subunit SecB [K03071]
- FH42_10775: signal recognition particle [K03106; EC 3.6.5.4]
- FH42_18025: preprotein translocase subunit TatA [K03116]
- FH42_18030: preprotein translocase [K03117]
- FH42_18035: twin-arginine protein translocation system subunit TatC [K03118]
- tatE (FH42_24340): preprotein translocase subunit SecE [K03425]
- FH42_02930: type IV secretion protein Rhs [K11904]
- FH42_04205: Hcp1 family type VI secretion system effector [K11903]
- FH42_11480: Hcp family T6SS protein CtsH1 [K11903]
- FH42_02920: Hcp family T6SS protein CtsH1 [K11903]
- FH42_07360: type VI secretion protein [K11906]
- FH42_03005: type VI secretion protein [K11906]
- FH42_07375: type VI secretion protein VasK [K11891]
- FH42_02980: type VI secretion protein VasK [K11891]
- FH42_07445: type VI secretion system protein ImpK [K11892]
- FH42_02910: membrane protein [K11892]
- FH42_02925: ATPase [K11907]
